Glycine, serine and threonine metabolism in an organism or community that the file does not name
Subsystem of SRR9205875.asm1 (Gibbons-Lab/2021_microbiome_course_data), a genome-scale metabolic model of an organism or community that the file does not name. It holds 11 reactions and 11 genes.
The model file names no subsystems; reactions are grouped by the subsystem or pathway that their identifiers have in BiGG, VMH, KEGG or MetaCyc, so a group may be only a fragment of its pathway.

1. ALAS
   Glycine + H+ + Succinyl-CoA <-> 5-Amino-4-oxopentanoate + CO2 + CoA  (cytosol)

2. CHOLD3
   Choline + NADP+ -> Betaine aldehyde + H+ + NADPH  (cytosol)
   Genes: k141_523_21 or k141_796_1

3. BEF
   Betaine aldehyde + FAD + H2O -> FADH2 + Glycine betaine + H+  (cytosol)

4. Betaine-aldehyde dehydrogenase (BETALDHx), EC 1.2.1.8
   Betaine aldehyde + H2O + NAD+ -> Glycine betaine + 2 H+ + NADH  (cytosol)

5. DABAAT, EC 2.6.1.76
   L-2,4-Diaminobutanoate + 2-Oxoglutarate + H+ -> L-Aspartate 4-semialdehyde + L-Glutamate  (cytosol)
   Genes: k141_971_2

6. Glycine-cleavage complex (GCCa), EC 1.4.4.2
   Glycine + H+ + Lipoylprotein S2X -> S Aminomethyldihydrolipoylprotein CH6NS2X + CO2  (cytosol)
   Genes: k141_648_37 or (k141_1589_5 and k141_648_37) or (k141_1270_48 and k141_1325_6 and k141_648_37)

7. 2-Oxobutanoate dehydrogenase, cytosolic (OBDHc)
   2-Oxobutanoate + CoA + NAD+ -> CO2 + NADH + Propanoyl-CoA  (cytosol)
   Genes: k141_1325_6 or k141_367_22

8. SERDA
   L-Serine -> 2-aminoprop-2-enoate + H2O + H+  (cytosol)
   Genes: k141_53_11

9. APDH
   2-aminoprop-2-enoate + H2O + H+ -> Ammonium + Pyruvate  (cytosol)

10. Serine racemase (SERR), EC 5.1.1.10, 5.1.1.18
   L-Serine <-> D-Serine  (cytosol)
   Genes: k141_1549_140

11. L-serine ammonia-lyase (SER_AL), EC 4.3.1.15, 4.3.1.17, 4.3.1.19
   L-Serine -> H+ + Ammonia + Pyruvate  (cytosol)
   Genes: k141_1255_1